One subsystem of SRR9222076.asm1 (Gibbons-Lab/2021_microbiome_course_data), a genome-scale metabolic model of an organism or community that the file does not name: 7 reactions and 8 genes.
The model file names no subsystems; reactions are grouped by the subsystem or pathway that their identifiers have in BiGG, VMH, KEGG or MetaCyc, so a group may be only a fragment of its pathway.

- L-Glutamine + H2O → L-Glutamate + Ammonium in the cytosol. Glutaminase (EC 1.4.1.13, 1.4.7.1, 3.5.1.2, 3.5.1.38, 4.3.3.6, 6.3.4.2, 6.3.5.2, 6.3.5.4, 6.3.5.5), encoded by k141_106_45 or k141_153_25 or k141_153_26 or k141_156_9 or k141_60_42.
- L-Glutamate + H2O + NAD+ ⇌ 2-Oxoglutarate + H+ + NADH + Ammonium in the cytosol. Glutamate dehydrogenase  NAD (EC 1.4.1.2, 1.4.1.3, 1.4.1.4), encoded by k141_183_82.
- L-Glutamate + H2O + NADP+ ⇌ 2-Oxoglutarate + H+ + NADPH + Ammonium in the cytosol. Glutamate dehydrogenase (NADP) (EC 1.4.1.13, 1.4.1.3, 1.4.1.4), encoded by k141_183_82 or k141_60_42.
- 2-Oxoglutarate + L-Glutamine + H+ + NADH → 2 L-Glutamate + NAD+ in the cytosol. Glutamate synthase  NADH2 (EC 1.4.1.14), encoded by k141_128_28 or k141_60_42.
- 2-Oxoglutarate + L-Glutamine + H+ + NADPH → 2 L-Glutamate + NADP+ in the cytosol. Glutamate synthase (NADPH) (EC 1.4.1.13), encoded by k141_128_28 or k141_60_42.
- L-Glutamine + H2O → L-Glutamate + Ammonium in the periplasm. Glutaminase (EC 1.4.1.13, 1.4.7.1, 3.5.1.2, 3.5.1.38, 4.3.3.6, 6.3.4.2, 6.3.5.2, 6.3.5.4, 6.3.5.5), encoded by k141_106_45.
- N-Acetyl-D-glucosamine 1-phosphate + H+ + UTP ⇌ Diphosphate + UDP-N-acetyl-D-galactosamine in the cytosol. UDP N acetylglucosamine diphosphorylase (EC 2.7.7.23), encoded by k141_44_10.

Genes: k141_183_82, k141_60_42, k141_106_45, k141_153_25, k141_153_26, k141_156_9, k141_128_28, k141_44_10

Subsystem: Glutamate metabolism